Terpenoid backbone biosynthesis - Mycobacterium tuberculosis BT1
KEGG pathway mtut00900
Organism: Mycobacterium tuberculosis BT1 (Prokaryotes > Bacteria > Actinomycetota > Mycobacterium)
The steps and any description are KEGG's general ones. This genome's genes are matched to them by orthology.
Class: Metabolism > Metabolism of terpenoids and polyketides

Terpenoids, also known as isoprenoids, are a large class of natural products consisting of isoprene (C5) units. There are two biosynthetic pathways, the mevalonate pathway and the non-mevalonate pathway or the MEP/DOXP pathway, for the terpenoid building blocks: isopentenyl diphosphate (IPP) and dimethylallyl diphosphate (DMAPP). The action of prenyltransferases then generates higher-order building blocks: geranyl diphosphate (GPP), farsenyl diphosphate (FPP), and geranylgeranyl diphosphate (GGPP), which are the precursors of monoterpenoids (C10), sesquiterpenoids (C15), and diterpenoids (C20), respectively. Condensation of these building blocks gives rise to the precursors of sterols (C30) and carotenoids (C40). The MEP/DOXP pathway is absent in higher animals and fungi, but in green plants the MEP/DOXP and mevalonate pathways co-exist in separate cellular compartments. The MEP/DOXP pathway, operating in the plastids, is responsible for the formation of essential oil monoterpenes and linalyl acetate, some sesquiterpenes, diterpenes, and carotenoids and phytol. The mevalonate pathway, operating in the cytosol, gives rise to triterpenes, sterols, and most sesquiterpenes.

C5 isoprenoid biosynthesis, non-mevalonate pathway (module M00096, complete in this genome)
Step 1: D-Glyceraldehyde 3-phosphate + Pyruvate <=> 1-Deoxy-D-xylulose 5-phosphate. Pyruvate + D-Glyceraldehyde 3-phosphate <=> 1-Deoxy-D-xylulose 5-phosphate + CO2 (R05636, EC 2.2.1.7). Catalysed by 1-deoxy-D-xylulose-5-phosphate synthase: dxs1 (HKBT1_2825), HKBT1_3568.
Step 2: 1-Deoxy-D-xylulose 5-phosphate => 2-C-Methyl-D-erythritol 4-phosphate. 2-C-Methyl-D-erythritol 4-phosphate + NADP+ <=> 1-Deoxy-D-xylulose 5-phosphate + NADPH + H+ (R05688, EC 1.1.1.267). Catalysed by 1-deoxy-D-xylulose-5-phosphate reductoisomerase: HKBT1_3015.
Step 3: 2-C-Methyl-D-erythritol 4-phosphate => 4-(Cytidine 5'-diphospho)-2-C-methyl-D-erythritol. 2-C-Methyl-D-erythritol 4-phosphate + CTP <=> 4-(Cytidine 5'-diphospho)-2-C-methyl-D-erythritol + Diphosphate (R05633, EC 2.7.7.60). Catalysed by 2-C-methyl-D-erythritol 4-phosphate cytidylyltransferase: ispD (HKBT1_3784).
Step 4: 4-(Cytidine 5'-diphospho)-2-C-methyl-D-erythritol => 2-Phospho-4-(cytidine 5'-diphospho)-2-C-methyl-D-erythritol. 4-(Cytidine 5'-diphospho)-2-C-methyl-D-erythritol + ATP <=> 2-Phospho-4-(cytidine 5'-diphospho)-2-C-methyl-D-erythritol + ADP (R05634, EC 2.7.1.148). Catalysed by 4-diphosphocytidyl-2-C-methyl-D-erythritol kinase: ispE (HKBT1_1063).
Step 5: 2-Phospho-4-(cytidine 5'-diphospho)-2-C-methyl-D-erythritol => 2-C-Methyl-D-erythritol 2,4-cyclodiphosphate. 2-Phospho-4-(cytidine 5'-diphospho)-2-C-methyl-D-erythritol <=> 2-C-Methyl-D-erythritol 2,4-cyclodiphosphate + CMP (R05637, EC 4.6.1.12). Catalysed by 2-C-methyl-D-erythritol 2,4-cyclodiphosphate synthase: ispF (HKBT1_3783).
Step 6: 2-C-Methyl-D-erythritol 2,4-cyclodiphosphate => 1-Hydroxy-2-methyl-2-butenyl 4-diphosphate. 2-C-Methyl-D-erythritol 2,4-cyclodiphosphate + 2 Reduced ferredoxin <=> 1-Hydroxy-2-methyl-2-butenyl 4-diphosphate + H2O + 2 Oxidized ferredoxin (R08689, EC 1.17.7.1). Catalysed by (E)-4-hydroxy-3-methylbut-2-enyl-diphosphate synthase: gcpE (HKBT1_3013). Alternatively: 1-Hydroxy-2-methyl-2-butenyl 4-diphosphate + H2O + Oxidized flavodoxin <=> 2-C-Methyl-D-erythritol 2,4-cyclodiphosphate + Reduced flavodoxin (R10859, EC 1.17.7.3). Catalysed by (E)-4-hydroxy-3-methylbut-2-enyl-diphosphate synthase: gcpE.
Step 7: 1-Hydroxy-2-methyl-2-butenyl 4-diphosphate => Isopentenyl diphosphate. 1-Hydroxy-2-methyl-2-butenyl 4-diphosphate + 2 Reduced ferredoxin + 2 H+ <=> Isopentenyl diphosphate + 2 Oxidized ferredoxin + H2O (R05884, EC 1.17.7.4). Catalysed by 4-hydroxy-3-methylbut-2-en-1-yl diphosphate reductase: ispH (HKBT1_1176), lytB1 (HKBT1_3569).
Step 8: Isopentenyl diphosphate <=> Dimethylallyl diphosphate (R01123, EC 5.3.3.2). Catalysed by isopentenyl-diphosphate Delta-isomerase: idi (HKBT1_1840).

C10-C20 isoprenoid biosynthesis, bacteria (module M00364, complete in this genome)
Step 1: Dimethylallyl diphosphate + Isopentenyl diphosphate => Geranyl diphosphate. Dimethylallyl diphosphate + Isopentenyl diphosphate <=> Diphosphate + Geranyl diphosphate (R01658, EC 2.5.1.1). Catalysed by geranylgeranyl diphosphate synthase, type I: idsA2 (HKBT1_2291), HKBT1_3573, idsA1 (HKBT1_3589).
Step 2: Geranyl diphosphate + Isopentenyl diphosphate => trans,trans-Farnesyl diphosphate. Geranyl diphosphate + Isopentenyl diphosphate <=> Diphosphate + trans,trans-Farnesyl diphosphate (R02003, EC 2.5.1.10). Catalysed by geranylgeranyl diphosphate synthase, type I: idsA2, HKBT1_3573, idsA1.
Step 3: trans,trans-Farnesyl diphosphate + Isopentenyl diphosphate => Geranylgeranyl diphosphate. trans,trans-Farnesyl diphosphate + Isopentenyl diphosphate <=> Diphosphate + Geranylgeranyl diphosphate (R02061, EC 2.5.1.29). Catalysed by geranylgeranyl diphosphate synthase, type I: idsA2, HKBT1_3573, idsA1.

Further reactions
* Acetyl-CoA <=> Acetoacetyl-CoA. 2 Acetyl-CoA <=> CoA + Acetoacetyl-CoA (R00238, EC 2.3.1.9). Catalysed by acetyl-CoA C-acetyltransferase: fadA2 (HKBT1_0260), fadA (HKBT1_0902), HKBT1_0962, fadA3 (HKBT1_1135), fadA4 (HKBT1_1407), HKBT1_1956, ltp3 (HKBT1_3724).
* Geranyl diphosphate + Isopentenyl diphosphate => 2-cis,6-trans-Farnesyl diphosphate. Geranyl diphosphate + Isopentenyl diphosphate <=> 2-cis,6-trans-Farnesyl diphosphate + Diphosphate (R08528, EC 2.5.1.68). Catalysed by short-chain Z-isoprenyl diphosphate synthase: HKBT1_1148.
* 2-cis,6-trans-Farnesyl diphosphate => trans,octacis-Decaprenyl diphosphate. 2-cis,6-trans-Farnesyl diphosphate + 7 Isopentenyl diphosphate <=> trans,octacis-Decaprenyl diphosphate + 7 Diphosphate (R09244, EC 2.5.1.86). Catalysed by trans,polycis-decaprenyl diphosphate synthase: HKBT1_2491.
* 1-Hydroxy-2-methyl-2-butenyl 4-diphosphate => Dimethylallyl diphosphate. Dimethylallyl diphosphate + 2 Oxidized ferredoxin + H2O <=> 1-Hydroxy-2-methyl-2-butenyl 4-diphosphate + 2 Reduced ferredoxin + 2 H+ (R08210, EC 1.17.7.4). Catalysed by 4-hydroxy-3-methylbut-2-en-1-yl diphosphate reductase: ispH, lytB1.

Modules complete in this genome
* C10-C20 isoprenoid biosynthesis, bacteria (M00364)
* C10-C20 isoprenoid biosynthesis, archaea (M00365)
* C5 isoprenoid biosynthesis, non-mevalonate pathway (M00096)
